Alanine, aspartate and glutamate metabolism in Dakarella massiliensis
Subsystem of 1506471.0 (lanl/friendlyNets), a genome-scale metabolic model of Dakarella massiliensis. It holds 15 reactions and 26 genes.
The model file names no subsystems; reactions are grouped by the subsystem or pathway that their identifiers have in BiGG, VMH, KEGG or MetaCyc, so a group may be only a fragment of its pathway.

1. Carbon-dioxide:ammonia ligase (ADP-forming,carbamate-phosphorylating), EC 6.3.4.16, 6.3.4.16-
   H2O + 2 ATP + CO2 + NH3 -> Carbamoylphosphate + 2 ADP + Phosphate + 3 H+  (cytosol)
   Genes: WP_049687256.1

2. L-Alanine:2-oxoglutarate aminotransferase, EC 2.6.1.2
   2-Oxoglutarate + L-Alanine <-> Pyruvate + L-Glutamate  (cytosol)
   Genes: WP_049687091.1

3. L-glutamine:D-fructose-6-phosphate isomerase (deaminating), EC 2.6.1.16
   L-Glutamine + D-fructose-6-phosphate <-> D-Glucosamine phosphate + L-Glutamate  (cytosol)
   Genes: WP_022444209.1

4. L-Glutamate:ammonia ligase (ADP-forming), EC 6.3.1.2
   ATP + NH3 + L-Glutamate -> ADP + Phosphate + L-Glutamine + H+  (cytosol)
   Genes: WP_022443828.1

5. L-Glutamine amidohydrolase, EC 3.5.1.2, 3.5.1.38, 6.3.5.4
   H2O + L-Glutamine -> NH3 + L-Glutamate  (cytosol)
   Genes: WP_022443054.1 or WP_022442897.1 or WP_049687195.1

6. L-Glutamate:NADP+ oxidoreductase (deaminating), EC 1.4.1.3, 1.4.1.4
   H2O + NADP + L-Glutamate <-> NADPH + NH3 + 2-Oxoglutarate + H+  (cytosol)
   Genes: WP_049687109.1

7. L-Aspartate:2-oxoglutarate aminotransferase, EC 2.6.1.1
   2-Oxoglutarate + L-Aspartate <-> L-Glutamate + Oxaloacetate  (cytosol)
   Genes: WP_049687352.1 or WP_022444407.1 or WP_049686833.1 or WP_049686818.1 or WP_049686643.1

8. L-Glutamate:NADP+ oxidoreductase (transaminating), EC 1.4.1.13
   NADP + 2 L-Glutamate <-> NADPH + 2-Oxoglutarate + L-Glutamine + H+  (cytosol)
   Genes: WP_049687109.1

9. L-glutamine:D-fructose-6-phosphate isomerase (deaminating), EC 2.6.1.16
   L-Glutamine + 6-O-phosphonato-beta-D-fructofuranose -> L-Glutamate + D-Glucosamine phosphate  (cytosol)

10. 2-(Nomega-L-arginino)succinate arginine-lyase (fumarate-forming), EC 4.3.2.1
   L-Argininosuccinate <-> L-Arginine + Fumarate  (cytosol)
   Genes: WP_049687097.1 or WP_022443609.1 or WP_022444339.1 or WP_049686368.1 or WP_022444725.1

11. L-Aspartate ammonia-lyase, EC 3.5.1.38, 4.3.1.1
   L-Aspartate <-> NH3 + Fumarate  (cytosol)
   Genes: WP_049686794.1 or WP_049686398.1 or WP_049686792.1

12. aspartate racemase, EC 5.1.1.13
   L-Aspartate <-> D-Aspartate  (cytosol)
   Genes: WP_022444658.1

13. L-Citrulline:L-aspartate ligase (AMP-forming), EC 6.3.4.5
   Citrulline + ATP + L-Aspartate -> PPi + AMP + 2 H+ + L-Argininosuccinate  (cytosol)
   Genes: WP_049687257.1

14. L-Asparagine amidohydrolase, EC 3.5.1.1, 3.5.1.38
   L-Asparagine + H2O -> NH3 + L-Aspartate  (cytosol)
   Genes: WP_022443036.1 or WP_022444406.1 or WP_049687126.1

15. L-Aspartate:ammonia ligase (AMP-forming), EC 6.3.1.1, 6.3.5.4
   ATP + NH3 + L-Aspartate -> PPi + AMP + 2 H+ + L-Asparagine  (cytosol)

Genes: WP_049687091.1, WP_049687097.1, WP_022443609.1, WP_022444339.1, WP_049686368.1, WP_022444725.1, WP_022444209.1, WP_022444658.1, WP_022443828.1, WP_049687256.1, WP_022443054.1, WP_022442897.1, WP_049687195.1, WP_049687109.1, WP_049687352.1, WP_022444407.1, WP_049686833.1, WP_049686818.1, WP_049686643.1, WP_049687257.1, WP_022443036.1, WP_022444406.1, WP_049687126.1, WP_049686794.1, WP_049686398.1, WP_049686792.1